Path2Models BMID000000142633: Glycerolipid metabolism
Organism: Mannheimia haemolytica USDA-ARS-USMARC-185
8 reactions and 9 genes.
The model assigns no subsystems; reactions are grouped by the KEGG pathway of their KEGG reaction, so a group may be only a fragment of its pathway. Arrows are two-way because the pipeline did not curate directions.

1. ATP:(R)-glycerate 3-phosphotransferase (MNXR2756_i), EC 2.7.1.31
   H(+) + 3-phospho-D-glycerate + ADP <-> D-glycerate + ATP  (intracellular)
   Genes: D648_24420

2. ATP:glycerone phosphotransferase (MNXR1537_i), EC 2.7.1.29
   H(+) + ADP + glycerone phosphate <-> ATP + glycerone  (intracellular)
   Genes: D648_19150 or D648_19160

3. acyl-CoA:1-acyl-sn-glycerol-3-phosphate 2-O-acyltransferase (MNXR7806_i), EC 2.3.1.51
   a 1,2-diacylglycerol-3-phosphate + CoA <-> 1-acyl-sn-glycerol 3-phosphate + acyl-CoA  (intracellular)
   Genes: D648_24260

4. acyl-CoA:sn-glycerol-3-phosphate 1-O-acyltransferase (MNXR6027_i), EC 2.3.1.15
   CoA + 1-acyl-sn-glycerol 3-phosphate <-> acyl-CoA + sn-glycerol 3-phosphate(2-)  (intracellular)
   Genes: D648_17420 or D648_3890 or D648_7430

5. ATP:glycerol 3-phosphotransferase (MNXR2771_i), EC 2.7.1.30
   H(+) + sn-glycerol 3-phosphate(2-) + ADP <-> ATP + alditol  (intracellular)
   Genes: D648_1480

6. sn-glycerol-3-phosphate phosphohydrolase (MNXR2452_i), EC 3.1.3.21
   H2O + sn-glycerol 3-phosphate(2-) <-> alditol + phosphate  (intracellular)
   Genes: D648_1480

7. ATP:1,2-diacylglycerol 3-phosphotransferase (MNXR1417_i), EC 2.7.1.107
   H(+) + a 1,2-diacylglycerol-3-phosphate + ADP <-> ATP + 1,2-diacyl-sn-glycerol  (intracellular)
   Genes: D648_13590

8. 1,2-diacyl-sn-glycerol 3-phosphate phosphohydrolase (MNXR4097_i), EC 3.1.3.4, 3.1.3.81
   1,2-diacyl-sn-glycerol + phosphate <-> a 1,2-diacylglycerol-3-phosphate + H2O  (intracellular)
   Genes: D648_13590